Methane metabolism - Bacillus thuringiensis Bt407
KEGG pathway btg00680
Organism: Bacillus thuringiensis Bt407 (Prokaryotes > Bacteria > Bacilli > Bacillus)
Projected from a reference pathway through KEGG orthologs, so not all of it need apply to this organism.
Class: Metabolism > Energy metabolism

Serine biosynthesis, glycerate-3P => serine (module M00020, partly present)
1. 3-Phospho-D-glycerate => 3-Phosphonooxypyruvate. 3-Phospho-D-glycerate + NAD+ <=> 3-Phosphonooxypyruvate + NADH + H+ (R01513, EC 1.1.1.95). Catalysed by D-3-phosphoglycerate dehydrogenase / 2-oxoglutarate reductase: serA (BTB_c33290).
2. 3-Phosphonooxypyruvate => O-Phospho-L-serine. O-Phospho-L-serine + 2-Oxoglutarate <=> 3-Phosphonooxypyruvate + L-Glutamate (R04173, EC 2.6.1.52). Catalysed by phosphoserine aminotransferase: serC (BTB_c33300).
3. O-Phospho-L-serine => L-Serine. Reaction R00582. No gene is listed for this step.

Formaldehyde assimilation, ribulose monophosphate pathway (module M00345, partly present)
1. D-Ribulose 5-phosphate + Formaldehyde => D-arabino-Hex-3-ulose 6-phosphate. Reaction R05338. No gene is listed for this step.
2. D-arabino-Hex-3-ulose 6-phosphate => D-Fructose 6-phosphate. Reaction R05339. No gene is listed for this step.
3. D-Fructose 6-phosphate => D-Fructose 1,6-bisphosphate. ATP + D-Fructose 6-phosphate <=> ADP + D-Fructose 1,6-bisphosphate (R00756, EC 2.7.1.11). Catalysed by 6-phosphofructokinase 1: pfkA (BTB_c47510).
4. D-Fructose 1,6-bisphosphate <=> D-Glyceraldehyde 3-phosphate. D-Fructose 1,6-bisphosphate <=> Glycerone phosphate + D-Glyceraldehyde 3-phosphate (R01068, EC 4.1.2.13). Catalysed by fructose-bisphosphate aldolase, class II: fba (BTB_c55370).

Further reactions
- Glycine => L-Serine. 5,10-Methylenetetrahydrofolate + Glycine + H2O <=> Tetrahydrofolate + L-Serine (R00945, EC 2.1.2.1). Catalysed by glycine hydroxymethyltransferase: glyA (BTB_c55170).
- 2-Phospho-D-glycerate <=> Phosphoenolpyruvate. 2-Phospho-D-glycerate <=> Phosphoenolpyruvate + H2O (R00658, EC 4.2.1.11). Catalysed by enolase 1/2/3: eno (BTB_c53260).
- Oxaloacetate => (S)-Malate. (S)-Malate + NAD+ <=> Oxaloacetate + NADH + H+ (R00342, EC 1.1.1.37). Catalysed by malate dehydrogenase: mdh (BTB_c47440).
- Acetate <=> Acetyl phosphate. ATP + Acetate <=> ADP + Acetyl phosphate (R00315, EC 2.7.2.1). Catalysed by acetate kinase: ackA (BTB_c47900).
- Acetyl phosphate <=> Acetyl-CoA. Acetyl-CoA + Orthophosphate <=> CoA + Acetyl phosphate (R00230, EC 2.3.1.8). Catalysed by phosphate acetyltransferase: pta (BTB_c55870).
- Acetate <=> Acetyl-CoA. ATP + Acetate + CoA <=> AMP + Diphosphate + Acetyl-CoA (R00235, EC 6.2.1.1). Catalysed by acetyl-CoA synthetase: acsA1 (BTB_c25920), BTB_c47980, acsA2 (BTB_c48160).
- (2R)-3-Sulfolactate => 3-Sulfopyruvate. (2R)-3-Sulfolactate + NAD+ <=> 3-Sulfopyruvate + NADH + H+ (R07136, EC 1.1.1.37). Catalysed by malate dehydrogenase: mdh.
- D-Fructose 1,6-bisphosphate => D-Fructose 6-phosphate. D-Fructose 1,6-bisphosphate + H2O <=> D-Fructose 6-phosphate + Orthophosphate (R00762, EC 3.1.3.11). Catalysed by fructose-1,6-bisphosphatase II: glpX1 (BTB_c51860), glpX2 (BTB_c55350).
- L-Serine => 5,10-Methylenetetrahydromethanopterin. L-Serine + 5,6,7,8-Tetrahydromethanopterin <=> 5,10-Methylenetetrahydromethanopterin + Glycine + H2O (R09099, EC 2.1.2.1). Catalysed by glycine hydroxymethyltransferase: glyA.
- 2-Phospho-D-glycerate <=> 3-Phospho-D-glycerate (R01518, EC 5.4.2.11, 5.4.2.12). Catalysed by 2,3-bisphosphoglycerate-dependent phosphoglycerate mutase: BTB_c17380, BTB_c21320, gpmA (BTB_c25130), BTB_c38190, BTB_c51950; 2,3-bisphosphoglycerate-independent phosphoglycerate mutase: gpmI (BTB_c53270).
- Formate => CO2. Formate + NAD+ <=> H+ + CO2 + NADH (R00519, EC 1.17.1.9). Catalysed by formate dehydrogenase major subunit: yrhE1 (BTB_c06040), yrhE2 (BTB_c36490).
